Murein Recycling in Achromobacter xylosoxidans
Subsystem of Achromobacter xylosoxidans GCA_001276005.1 (cristalzucsd/Achromobacter_xylosoxidans), a genome-scale metabolic model of Achromobacter xylosoxidans. It holds 31 reactions and 24 genes.
The model file names no subsystems; reactions are grouped by the subsystem or pathway that their identifiers have in BiGG, VMH, KEGG or MetaCyc, so a group may be only a fragment of its pathway.

1. Murein D,D-endopeptidase (murein5px4p) (periplasm)
   H2O + Two disacharide linked murein units, pentapeptide crosslinked tetrapeptide (A2pm->D-ala) (middle of chain) -> Two linked disacharide pentapeptide and tetrapeptide murein units (uncrosslinked, middle of chain)  (periplasm)
   Genes: G_KOQ27090__46__1 [KOQ27090.1] or G_KOQ24336__46__1 [KOQ24336.1] or G_KOQ23452__46__1 [KOQ23452.1] or G_KOQ20884__46__1 [KOQ20884.1]
   MetaNetX MNXR101436

2. Murein D,D-endopeptidase (murein4px4px4p) (periplasm)
   H2O + Three disacharide linked murein units (tetrapeptide crosslinked tetrapeptide (A2pm->D-ala) & tetrapeptide corsslinked tetrapeptide (A2pm->D-ala)) (middle of chain) -> Three disacharide linked murein units (tetrapeptide crosslinked tetrapeptide (A2pm->D-ala), one uncrosslinked tetrapaptide) (middle of chain)  (periplasm)
   Genes: G_KOQ27090__46__1 [KOQ27090.1] or G_KOQ24336__46__1 [KOQ24336.1] or G_KOQ23452__46__1 [KOQ23452.1] or G_KOQ20884__46__1 [KOQ20884.1]
   MetaNetX MNXR143211

3. Murein lytic transglycosylase (murein4px4p4p) (periplasm)
   Three disacharide linked murein units (tetrapeptide crosslinked tetrapeptide (A2pm->D-ala), one uncrosslinked tetrapaptide) (middle of chain) -> N-Acetyl-D-glucosamine(anhydrous)N-Acetylmuramyl-tetrapeptide + Two disacharide linked murein units, tetrapeptide corsslinked tetrapeptide (A2pm->D-ala) (middle of chain)  (periplasm)
   Genes: G_KOQ27210__46__1 [KOQ27210.1] or G_KOQ19904__46__1 [KOQ19904.1] or G_KOQ18701__46__1 [KOQ18701.1] or G_KOQ24469__46__1 [KOQ24469.1]
   MetaNetX MNXR143248

4. GlcNAc-anhMurNAc tetrapeptide transport in via proton symport (periplasm)
   H+ [periplasm] + N-Acetyl-D-glucosamine(anhydrous)N-Acetylmuramyl-tetrapeptide [periplasm] -> H+ [cytoplasm] + N-Acetyl-D-glucosamine(anhydrous)N-Acetylmuramyl-tetrapeptide [cytoplasm]
   Genes: G_KOQ27885__46__1 [KOQ27885.1]
   MetaNetX MNXR95549

5. N-Acetyl-D-glucosamine(anhydrous)N-Acetylmuramyl-tetrapeptide L,D-carboxypeptidase
   N-Acetyl-D-glucosamine(anhydrous)N-Acetylmuramyl-tetrapeptide + H2O -> N-Acetyl-D-glucosamine(anhydrous)N-Acetylmuramyl-tripeptide + D-Alanine  (cytoplasm)
   Genes: G_KOQ26337__46__1 [KOQ26337.1]
   MetaNetX MNXR95547

6. N-Acetyl-D-glucosamine(anhydrous)N-Acetylmuramyl-tripeptide beta -1,4-N-acetylglucosaminidase
   N-Acetyl-D-glucosamine(anhydrous)N-Acetylmuramyl-tripeptide + H2O -> 1,6-anhydrous-N-Acetylmuramyl-tripeptide + N-Acetyl-D-glucosamine  (cytoplasm)
   Genes: G_KOQ24726__46__1 [KOQ24726.1]
   MetaNetX MNXR95544

7. Anhydrous-N-Acetylmuramyl-tripeptide amidase
   1,6-anhydrous-N-Acetylmuramyl-tripeptide + H2O -> 1,6-anhydrous-N-Acetylmuramate + L-alanine-D-glutamate-meso-2,6-diaminoheptanedioate  (cytoplasm)
   Genes: G_KOQ30412__46__1 [KOQ30412.1]
   MetaNetX MNXR95792

8. UDP-N-acetylmuramate:L-alanyl-gamma-D-glutamyl-meso-diaminopimelate ligase
   UDP-N-acetylmuramate + ATP + L-alanine-D-glutamate-meso-2,6-diaminoheptanedioate -> H+ + ADP + Phosphate + UDP-N-acetylmuramoyl-L-alanyl-D-gamma-glutamyl-meso-2,6-diaminopimelate  (cytoplasm)
   Genes: G_KOQ25425__46__1 [KOQ25425.1]
   MetaNetX MNXR143440

9. L-alanyl-gamma-D-glutamyl-meso-diaminopimelate hydrolase
   H2O + L-alanine-D-glutamate-meso-2,6-diaminoheptanedioate -> Meso-2,6-Diaminoheptanedioate + L-alanine-D-glutamate  (cytoplasm)
   Genes: G_KOQ17634__46__1 [KOQ17634.1]
   MetaNetX MNXR101002

10. N-Acetyl-D-glucosamine(anhydrous)N-Acetylmuramyl-tripeptide amidase
   N-Acetyl-D-glucosamine(anhydrous)N-Acetylmuramyl-tripeptide + H2O -> N-Acetyl-D-glucosamine(anhydrous)N-Acetylmuramic acid + L-alanine-D-glutamate-meso-2,6-diaminoheptanedioate  (cytoplasm)
   Genes: G_KOQ30412__46__1 [KOQ30412.1]
   MetaNetX MNXR95543

11. N-Acetyl-D-glucosamine(anhydrous)N-Acetylmuramyl beta -1,4-N-acetylglucosaminidase
   N-Acetyl-D-glucosamine(anhydrous)N-Acetylmuramic acid + H2O -> N-Acetyl-D-glucosamine + 1,6-anhydrous-N-Acetylmuramate  (cytoplasm)
   Genes: G_KOQ24726__46__1 [KOQ24726.1]
   MetaNetX MNXR95550

12. N-Acetyl-D-glucosamine(anhydrous)N-Acetylmuramyl-tetrapeptide beta -1,4-N-acetylglucosaminidase
   N-Acetyl-D-glucosamine(anhydrous)N-Acetylmuramyl-tetrapeptide + H2O -> N-Acetyl-D-glucosamine + 1,6-anhydrous-N-Acetylmuramyl-tetrapeptide  (cytoplasm)
   Genes: G_KOQ24726__46__1 [KOQ24726.1]
   MetaNetX MNXR95548

13. Anhydrous-N-Acetylmuramyl-tetrapeptide L,D-carboxypeptidase
   1,6-anhydrous-N-Acetylmuramyl-tetrapeptide + H2O -> 1,6-anhydrous-N-Acetylmuramyl-tripeptide + D-Alanine  (cytoplasm)
   Genes: G_KOQ26337__46__1 [KOQ26337.1]
   MetaNetX MNXR95794

14. Anhydrous-N-Acetylmuramyl-tetrapeptide amidase
   1,6-anhydrous-N-Acetylmuramyl-tetrapeptide + H2O -> L-alanine-D-glutamate-meso-2,6-diaminoheptanedioate-D-alanine + 1,6-anhydrous-N-Acetylmuramate  (cytoplasm)
   Genes: G_KOQ30412__46__1 [KOQ30412.1]
   MetaNetX MNXR95793

15. Tetrapeptide L,D-carboxypeptidase
   L-alanine-D-glutamate-meso-2,6-diaminoheptanedioate-D-alanine + H2O -> D-Alanine + L-alanine-D-glutamate-meso-2,6-diaminoheptanedioate  (cytoplasm)
   Genes: G_KOQ26337__46__1 [KOQ26337.1]
   MetaNetX MNXR95049

16. UDP-N-acetylmuramate:L-alanyl-gamma-D-glutamyl-meso-diaminopimelate-D-alanine ligase
   UDP-N-acetylmuramate + ATP + L-alanine-D-glutamate-meso-2,6-diaminoheptanedioate-D-alanine -> H+ + ADP + Phosphate + UDP-N-acetylmuramoyl-L-alanyl-D-gamma-glutamyl-meso-2,6-diaminopimelate-D-alanine  (cytoplasm)
   Genes: G_KOQ25425__46__1 [KOQ25425.1]
   MetaNetX MNXR143441

17. UDP-N-acetylmuramoyl-L-alanyl-D-gamma-glutamyl-meso-2,6-diaminopimelate-D-alanine L,D-carboxypeptidase
   UDP-N-acetylmuramoyl-L-alanyl-D-gamma-glutamyl-meso-2,6-diaminopimelate-D-alanine + H2O -> UDP-N-acetylmuramoyl-L-alanyl-D-gamma-glutamyl-meso-2,6-diaminopimelate + D-Alanine  (cytoplasm)
   Genes: G_KOQ26337__46__1 [KOQ26337.1]
   MetaNetX MNXR105116

18. N-Acetyl-D-glucosamine(anhydrous)N-Acetylmuramyl-tetrapeptide amidase
   N-Acetyl-D-glucosamine(anhydrous)N-Acetylmuramyl-tetrapeptide + H2O -> L-alanine-D-glutamate-meso-2,6-diaminoheptanedioate-D-alanine + N-Acetyl-D-glucosamine(anhydrous)N-Acetylmuramic acid  (cytoplasm)
   Genes: G_KOQ30412__46__1 [KOQ30412.1]
   MetaNetX MNXR95546

19. N-Acetyl-D-glucosamine(anhydrous)N-Acetylmuramyl-tetrapeptide amidase (periplasm)
   H2O + N-Acetyl-D-glucosamine(anhydrous)N-Acetylmuramyl-tetrapeptide -> L-alanine-D-glutamate-meso-2,6-diaminoheptanedioate-D-alanine + N-Acetyl-D-glucosamine(anhydrous)N-Acetylmuramic acid  (periplasm)
   Genes: G_KOQ30672__46__1 [KOQ30672.1] or G_KOQ23581__46__1 [KOQ23581.1] or G_KOQ28592__46__1 [KOQ28592.1]
   MetaNetX MNXR95546

20. Tetrapeptide L,D-carboxypeptidase (periplasm)
   H2O + L-alanine-D-glutamate-meso-2,6-diaminoheptanedioate-D-alanine -> L-alanine-D-glutamate-meso-2,6-diaminoheptanedioate + D-Alanine  (periplasm)
   Genes: G_KOQ23452__46__1 [KOQ23452.1]
   MetaNetX MNXR95049

21. Tripeptide (LalaDgluMdap) transport via ABC system (periplasm)
   L-alanine-D-glutamate-meso-2,6-diaminoheptanedioate [periplasm] + ATP [cytoplasm] + H2O [cytoplasm] -> H+ [cytoplasm] + ADP [cytoplasm] + Phosphate [cytoplasm] + L-alanine-D-glutamate-meso-2,6-diaminoheptanedioate [cytoplasm]
   Genes: (G_KOQ19705__46__1 [KOQ19705.1] and G_KOQ19706__46__1 [KOQ19706.1]) or G_KOQ19683__46__1 [KOQ19683.1] or (G_KOQ19707__46__1 [KOQ19707.1] and G_KOQ21136__46__1 [KOQ21136.1] and G_KOQ25588__46__1 [KOQ25588.1])
   MetaNetX MNXR94970

22. GlcNAc-anhMurNAc transport in via proton symport (periplasm)
   H+ [periplasm] + N-Acetyl-D-glucosamine(anhydrous)N-Acetylmuramic acid [periplasm] -> H+ [cytoplasm] + N-Acetyl-D-glucosamine(anhydrous)N-Acetylmuramic acid [cytoplasm]
   Genes: G_KOQ27885__46__1 [KOQ27885.1]
   MetaNetX MNXR95555

23. N-Acetyl-D-glucosamine(anhydrous)N-Acetylmuramyl-tetrapeptide L,D-carboxypeptidase (periplasmic)
   H2O + N-Acetyl-D-glucosamine(anhydrous)N-Acetylmuramyl-tetrapeptide -> N-Acetyl-D-glucosamine(anhydrous)N-Acetylmuramyl-tripeptide + D-Alanine  (periplasm)
   Genes: G_KOQ23452__46__1 [KOQ23452.1]
   MetaNetX MNXR95547

24. GlcNAc-anhMurNAc tripeptide transport in via proton symport (periplasm)
   H+ [periplasm] + N-Acetyl-D-glucosamine(anhydrous)N-Acetylmuramyl-tripeptide [periplasm] -> H+ [cytoplasm] + N-Acetyl-D-glucosamine(anhydrous)N-Acetylmuramyl-tripeptide [cytoplasm]
   Genes: G_KOQ27885__46__1 [KOQ27885.1]
   MetaNetX MNXR95545

25. N-Acetyl-D-glucosamine(anhydrous)N-Acetylmuramyl-tripeptide amidase (periplasm)
   H2O + N-Acetyl-D-glucosamine(anhydrous)N-Acetylmuramyl-tripeptide -> L-alanine-D-glutamate-meso-2,6-diaminoheptanedioate + N-Acetyl-D-glucosamine(anhydrous)N-Acetylmuramic acid  (periplasm)
   Genes: G_KOQ30672__46__1 [KOQ30672.1] or G_KOQ23581__46__1 [KOQ23581.1] or G_KOQ28592__46__1 [KOQ28592.1]
   MetaNetX MNXR95543

26. Murein D,D-endopeptidase (murein4px4p) (periplasm)
   H2O + Two disacharide linked murein units, tetrapeptide corsslinked tetrapeptide (A2pm->D-ala) (middle of chain) -> Two linked disacharide tetrapeptide murein units (uncrosslinked, middle of chain)  (periplasm)
   Genes: G_KOQ23452__46__1 [KOQ23452.1] or G_KOQ27090__46__1 [KOQ27090.1] or G_KOQ24336__46__1 [KOQ24336.1] or G_KOQ26010__46__1 [KOQ26010.1]
   MetaNetX MNXR143210

27. Murein lytic transglycosylase (murein4p4p) (periplasm)
   Two linked disacharide tetrapeptide murein units (uncrosslinked, middle of chain) -> 2 N-Acetyl-D-glucosamine(anhydrous)N-Acetylmuramyl-tetrapeptide  (periplasm)
   Genes: G_KOQ27210__46__1 [KOQ27210.1] or G_KOQ19904__46__1 [KOQ19904.1] or G_KOQ18701__46__1 [KOQ18701.1] or G_KOQ24469__46__1 [KOQ24469.1]
   MetaNetX MNXR143245

28. Murein D,D-endopeptidase (murein3px4p) (periplasm)
   Two disacharide linked murein units, tripeptide crosslinked tetrapeptide (A2pm->D-ala) (middle of chain) + H2O -> Two linked disacharide tetrapeptide and tripeptide murein units (uncrosslinked, middle of chain)  (periplasm)
   Genes: G_KOQ23452__46__1 [KOQ23452.1] or G_KOQ27090__46__1 [KOQ27090.1] or G_KOQ24336__46__1 [KOQ24336.1] or G_KOQ26010__46__1 [KOQ26010.1]
   MetaNetX MNXR101435

29. Murein lytic transglycosylase (murein4p3p) (periplasm)
   Two linked disacharide tetrapeptide and tripeptide murein units (uncrosslinked, middle of chain) -> N-Acetyl-D-glucosamine(anhydrous)N-Acetylmuramyl-tetrapeptide + N-Acetyl-D-glucosamine(anhydrous)N-Acetylmuramyl-tripeptide  (periplasm)
   Genes: G_KOQ27210__46__1 [KOQ27210.1] or G_KOQ19904__46__1 [KOQ19904.1] or G_KOQ18701__46__1 [KOQ18701.1] or G_KOQ24469__46__1 [KOQ24469.1]
   MetaNetX MNXR143246

30. Murein L,D-endopeptidase (murein3px3p) (periplasm)
   H2O + Two disacharide linked murein units, tripeptide crosslinked tripeptide (A2pm->A2pm) (middle of chain) -> Two linked disacharide tripeptide murein units (uncrosslinked, middle of chain)  (periplasm)
   Genes: G_KOQ27090__46__1 [KOQ27090.1] or G_KOQ23452__46__1 [KOQ23452.1]
   MetaNetX MNXR143242

31. Murein lytic transglycosylase (murein3p3p) (periplasm)
   Two linked disacharide tripeptide murein units (uncrosslinked, middle of chain) -> 2 N-Acetyl-D-glucosamine(anhydrous)N-Acetylmuramyl-tripeptide  (periplasm)
   Genes: G_KOQ27210__46__1 [KOQ27210.1] or G_KOQ19904__46__1 [KOQ19904.1] or G_KOQ18701__46__1 [KOQ18701.1] or G_KOQ24469__46__1 [KOQ24469.1]
   MetaNetX MNXR143247